# Valine, leucine and isoleucine degradation - Staphylococcus aureus subsp. aureus USA300_FPR3757 (CA-MRSA)
KEGG pathway saa00280
Organism: Staphylococcus aureus subsp. aureus USA300_FPR3757 (CA-MRSA) (Prokaryotes > Bacteria > Bacilli > Staphylococcus)
Genes are placed on KEGG's reference pathway by orthology. The organism may not use every step.
Class: Metabolism > Amino acid metabolism

[Reactions]
  L-Leucine <=> 4-Methyl-2-oxopentanoate. L-Leucine + 2-Oxoglutarate <=> 4-Methyl-2-oxopentanoate + L-Glutamate (R01090, EC 2.6.1.42). Catalysed by branched-chain amino acid aminotransferase: ilvE (SAUSA300_0539).
  4-Methyl-2-oxopentanoate + Thiamin diphosphate => 3-Methyl-1-hydroxybutyl-ThPP. 4-Methyl-2-oxopentanoate + Thiamin diphosphate <=> 3-Methyl-1-hydroxybutyl-ThPP + CO2 (R07601, EC 1.2.4.4). Catalysed by 2-oxoisovalerate dehydrogenase E1 component subunit alpha: SAUSA300_1466; 2-oxoisovalerate dehydrogenase E1 component subunit beta: SAUSA300_1465.
  3-Methyl-1-hydroxybutyl-ThPP + Enzyme N6-(lipoyl)lysine <=> [Dihydrolipoyllysine-residue (2-methylpropanoyl)transferase] S-(3-methylbutanoyl)dihydrolipoyllysine + Thiamin diphosphate (R07602, EC 1.2.4.4). Catalysed by 2-oxoisovalerate dehydrogenase E1 component subunit alpha: SAUSA300_1466; 2-oxoisovalerate dehydrogenase E1 component subunit beta: SAUSA300_1465.
  [Dihydrolipoyllysine-residue (2-methylpropanoyl)transferase] S-(3-methylbutanoyl)dihydrolipoyllysine => 3-Methylbutanoyl-CoA + Enzyme N6-(dihydrolipoyl)lysine. 3-Methylbutanoyl-CoA + Enzyme N6-(dihydrolipoyl)lysine <=> CoA + [Dihydrolipoyllysine-residue (2-methylpropanoyl)transferase] S-(3-methylbutanoyl)dihydrolipoyllysine (R04097, EC 2.3.1.168). Catalysed by 2-oxoisovalerate dehydrogenase E2 component (dihydrolipoyl transacylase): SAUSA300_1464.
  Enzyme N6-(dihydrolipoyl)lysine => Enzyme N6-(lipoyl)lysine. Enzyme N6-(dihydrolipoyl)lysine + NAD+ <=> Enzyme N6-(lipoyl)lysine + NADH + H+ (R07618, EC 1.8.1.4). Catalysed by dihydrolipoyl dehydrogenase: lpdA (SAUSA300_1467), lpdA (SAUSA300_0996).
  3-Methyl-2-oxobutanoic acid + Thiamin diphosphate => 2-Methyl-1-hydroxypropyl-ThPP. 3-Methyl-2-oxobutanoic acid + Thiamin diphosphate <=> 2-Methyl-1-hydroxypropyl-ThPP + CO2 (R07599, EC 1.2.4.4). Catalysed by 2-oxoisovalerate dehydrogenase E1 component subunit alpha: SAUSA300_1466; 2-oxoisovalerate dehydrogenase E1 component subunit beta: SAUSA300_1465.
  2-Methyl-1-hydroxypropyl-ThPP + Enzyme N6-(lipoyl)lysine <=> [Dihydrolipoyllysine-residue (2-methylpropanoyl)transferase] S-(2-methylpropanoyl)dihydrolipoyllysine + Thiamin diphosphate (R07600, EC 1.2.4.4). Catalysed by 2-oxoisovalerate dehydrogenase E1 component subunit alpha: SAUSA300_1466; 2-oxoisovalerate dehydrogenase E1 component subunit beta: SAUSA300_1465.
  (S)-3-Methyl-2-oxopentanoic acid + Thiamin diphosphate => 2-Methyl-1-hydroxybutyl-ThPP. (S)-3-Methyl-2-oxopentanoic acid + Thiamin diphosphate <=> 2-Methyl-1-hydroxybutyl-ThPP + CO2 (R07603, EC 1.2.4.4). Catalysed by 2-oxoisovalerate dehydrogenase E1 component subunit alpha: SAUSA300_1466; 2-oxoisovalerate dehydrogenase E1 component subunit beta: SAUSA300_1465.
  Enzyme N6-(lipoyl)lysine + 2-Methyl-1-hydroxybutyl-ThPP => [Dihydrolipoyllysine-residue (2-methylpropanoyl)transferase] S-(2-methylbutanoyl)dihydrolipoyllysine + Thiamin diphosphate. 2-Methyl-1-hydroxybutyl-ThPP + Enzyme N6-(lipoyl)lysine <=> [Dihydrolipoyllysine-residue (2-methylpropanoyl)transferase] S-(2-methylbutanoyl)dihydrolipoyllysine + Thiamin diphosphate (R07604, EC 1.2.4.4). Catalysed by 2-oxoisovalerate dehydrogenase E1 component subunit alpha: SAUSA300_1466; 2-oxoisovalerate dehydrogenase E1 component subunit beta: SAUSA300_1465.
  [Dihydrolipoyllysine-residue (2-methylpropanoyl)transferase] S-(2-methylbutanoyl)dihydrolipoyllysine => (S)-2-Methylbutanoyl-CoA + Enzyme N6-(dihydrolipoyl)lysine. (S)-2-Methylbutanoyl-CoA + Enzyme N6-(dihydrolipoyl)lysine <=> CoA + [Dihydrolipoyllysine-residue (2-methylpropanoyl)transferase] S-(2-methylbutanoyl)dihydrolipoyllysine (R03174, EC 2.3.1.168). Catalysed by 2-oxoisovalerate dehydrogenase E2 component (dihydrolipoyl transacylase): SAUSA300_1464.
  2-Methylacetoacetyl-CoA => Propanoyl-CoA + Acetyl-CoA. Propanoyl-CoA + Acetyl-CoA <=> CoA + 2-Methylacetoacetyl-CoA (R00927, EC 2.3.1.16). Catalysed by acetyl-CoA acyltransferase: SAUSA300_0225.
  Acetyl-CoA <=> Acetoacetyl-CoA. 2 Acetyl-CoA <=> CoA + Acetoacetyl-CoA (R00238, EC 2.3.1.16, 2.3.1.9). Catalysed by acetyl-CoA C-acetyltransferase: vraB (SAUSA300_0560), SAUSA300_0355; acetyl-CoA acyltransferase: SAUSA300_0225.
  Acetyl-CoA + Acetoacetyl-CoA => (S)-3-Hydroxy-3-methylglutaryl-CoA. (S)-3-Hydroxy-3-methylglutaryl-CoA + CoA <=> Acetyl-CoA + H2O + Acetoacetyl-CoA (R01978, EC 2.3.3.10). Catalysed by hydroxymethylglutaryl-CoA synthase: SAUSA300_2484.
  [Dihydrolipoyllysine-residue (2-methylpropanoyl)transferase] S-(2-methylpropanoyl)dihydrolipoyllysine => 2-Methylpropanoyl-CoA + Enzyme N6-(dihydrolipoyl)lysine. 2-Methylpropanoyl-CoA + Enzyme N6-(dihydrolipoyl)lysine <=> CoA + [Dihydrolipoyllysine-residue (2-methylpropanoyl)transferase] S-(2-methylpropanoyl)dihydrolipoyllysine (R02662, EC 2.3.1.168). Catalysed by 2-oxoisovalerate dehydrogenase E2 component (dihydrolipoyl transacylase): SAUSA300_1464.
  (S)-Methylmalonate semialdehyde => Methylmalonate. (S)-Methylmalonate semialdehyde + NAD+ + H2O <=> Methylmalonate + NADH + H+ (R03869, EC 1.2.1.3). Catalysed by aldehyde dehydrogenase (NAD+): SAUSA300_2076, SAUSA300_0170.
  L-Valine <=> 3-Methyl-2-oxobutanoic acid. L-Valine + 2-Oxoglutarate <=> 3-Methyl-2-oxobutanoic acid + L-Glutamate (R01214, EC 2.6.1.42). Catalysed by branched-chain amino acid aminotransferase: ilvE.
  L-Isoleucine <=> (S)-3-Methyl-2-oxopentanoic acid. L-Isoleucine + 2-Oxoglutarate <=> (S)-3-Methyl-2-oxopentanoic acid + L-Glutamate (R02199, EC 2.6.1.42). Catalysed by branched-chain amino acid aminotransferase: ilvE.
